1776383.0 (lanl/friendlyNets): Methane metabolism
Organism: Clostridium sp. SN20
5 reactions and 4 genes.
The model file names no subsystems; reactions are grouped by the subsystem or pathway that their identifiers have in BiGG, VMH, KEGG or MetaCyc, so a group may be only a fragment of its pathway.

1. methanol:NAD+ oxidoreductase, EC 1.1.1.244
   Methanol + NAD → NADH + Formaldehyde + H+  (cytosol)

2. S-(hydroxymethyl)glutathione synthase, EC 4.4.1.22
   GSH + Formaldehyde ⇌ S-(Hydroxymethyl)glutathione  (cytosol)

3. ATP:D-fructose-6-phosphate 1-phosphotransferase, EC 2.7.1.11
   D-fructose-6-phosphate + ATP → D-fructose-1,6-bisphosphate + ADP + H+  (cytosol)
   Genes: WP_268059952.1

4. D-Fructose-1,6-bisphosphate 1-phosphohydrolase, EC 3.1.3.11
   H2O + D-fructose-1,6-bisphosphate → Phosphate + D-fructose-6-phosphate  (cytosol)
   Genes: WP_268060067.1 or WP_268061813.1

5. D-fructose-1,6-bisphosphate D-glyceraldehyde-3-phosphate-lyase (glycerone-phosphate-forming), EC 4.1.2.13
   D-fructose-1,6-bisphosphate ⇌ Glycerone-phosphate + Glyceraldehyde3-phosphate  (cytosol)
   Genes: WP_268061355.1

Genes: WP_268059952.1, WP_268060067.1, WP_268061813.1, WP_268061355.1